A KEGG organism pathway
Organism: Campylobacter fetus subsp. venerealis 97/608 (Prokaryotes > Bacteria > Campylobacterota > Campylobacter)
The steps and any description are KEGG's general ones. This genome's genes are matched to them by orthology.

Reactions
  L-Glutamate => L-Glutamyl 5-phosphate. ATP + L-Glutamate <=> ADP + L-Glutamyl 5-phosphate (R00239, EC 2.7.2.11). Catalysed by glutamate 5-kinase: proB (CFV97608_1669).
  L-Glutamyl 5-phosphate => L-Glutamate 5-semialdehyde. L-Glutamate 5-semialdehyde + Orthophosphate + NADP+ <=> L-Glutamyl 5-phosphate + NADPH + H+ (R03313, EC 1.2.1.41). Catalysed by glutamate-5-semialdehyde dehydrogenase: proA (CFV97608_0680).

This pathway is Carbapenem biosynthesis - Campylobacter fetus subsp. venerealis 97/608.
KEGG pathway cfx00332
Class: Metabolism > Biosynthesis of other secondary metabolites

Carbapenems are broad-spectrum beta-lactam antibiotics, which are often considered as the antibiotics of last resort. A naturally occurring carbapenem, thienamycin, was first discovered in Streptomyces cattleya. This diagram shows how a simple carbapenem, carbapenem-3-carboxylate, is synthesized from malonyl-CoA and pyrroline-5-carboxylate. For structurally complex carbapenems, such as thienamycin, olivanic acid, epi-thienamycin and carbapenems of the OA-6129 group, uncertainty remains about the mechanism and timing for the inversion of the C-5 carbapenam bridgehead, the desaturation of the C-2/C-3 bond and the attachment of the C-2 and C-6 side chains.
